Transport, Inner Membrane in an organism or community that the file does not name (part 1 of 2)
Subsystem of SRR9220747.asm1 (Gibbons-Lab/2021_microbiome_course_data), a genome-scale metabolic model of an organism or community that the file does not name. It holds 197 reactions and 107 genes.
The model file names no subsystems; reactions are grouped by the subsystem or pathway that their identifiers have in BiGG, VMH, KEGG or MetaCyc, so a group may be only a fragment of its pathway.

1. 1,2 diacylglycerol transport via flipping (periplasm to cytoplasm, n-C14:0)
   1,2-Diacyl-sn-glycerol (ditetradecanoyl, n-C14:0) [periplasm] -> 1,2-Diacyl-sn-glycerol (ditetradecanoyl, n-C14:0) [cytosol]

2. 1,2 diacylglycerol transport via flipping (periplasm to cytoplasm, n-C14:1)
   1,2-Diacyl-sn-glycerol (ditetradec-7-enoyl, n-C14:1) [periplasm] -> 1,2-Diacyl-sn-glycerol (ditetradec-7-enoyl, n-C14:1) [cytosol]

3. 1,2 diacylglycerol transport via flipping (periplasm to cytoplasm, n-C16:0)
   1,2-Diacyl-sn-glycerol (dihexadecanoyl, n-C16:0) [periplasm] -> 1,2-Diacyl-sn-glycerol (dihexadecanoyl, n-C16:0) [cytosol]

4. 1,2 diacylglycerol transport via flipping (periplasm to cytoplasm, n-C16:1)
   1,2-Diacyl-sn-glycerol (dihexadec-9-enoyl, n-C16:1) [periplasm] -> 1,2-Diacyl-sn-glycerol (dihexadec-9-enoyl, n-C16:1) [cytosol]

5. 1,2 diacylglycerol transport via flipping (periplasm to cytoplasm, n-C18:0)
   1,2-Diacyl-sn-glycerol (dioctadecanoyl, n-C18:0) [periplasm] -> 1,2-Diacyl-sn-glycerol (dioctadecanoyl, n-C18:0) [cytosol]

6. 1,2 diacylglycerol transport via flipping (periplasm to cytoplasm, n-C18:1)
   1,2-Diacyl-sn-glycerol (dioctadec-11-enoyl, n-C18:1) [periplasm] -> 1,2-Diacyl-sn-glycerol (dioctadec-11-enoyl, n-C18:1) [cytosol]

7. 2 5 diketo D gluconate transport via proton symport  reversible  periplasm
   2,5-diketo-D-gluconate [periplasm] + H+ [periplasm] -> 2,5-diketo-D-gluconate [cytosol] + H+ [cytosol]

8. 2-Acyl-sn-glycero-3-phosphoethanolamine (n-C12:0) transporter via facilitated diffusion (periplasm)
   2-Acyl-sn-glycero-3-phosphoethanolamine (n-C12:0) [periplasm] -> 2-Acyl-sn-glycero-3-phosphoethanolamine (n-C12:0) [cytosol]

9. 2-Acyl-sn-glycero-3-phosphoethanolamine (n-C14:0) transporter via facilitated diffusion (periplasm)
   2-Acyl-sn-glycero-3-phosphoethanolamine (n-C14:0) [periplasm] -> 2-Acyl-sn-glycero-3-phosphoethanolamine (n-C14:0) [cytosol]

10. 2-Acyl-sn-glycero-3-phosphoethanolamine (n-C14:1) transporter via facilitated diffusion (periplasm)
   2-Acyl-sn-glycero-3-phosphoethanolamine (n-C14:1) [periplasm] -> 2-Acyl-sn-glycero-3-phosphoethanolamine (n-C14:1) [cytosol]

11. 2-Acyl-sn-glycero-3-phosphoethanolamine (n-C16:0) transporter via facilitated diffusion (periplasm)
   2-Acyl-sn-glycero-3-phosphoethanolamine (n-C16:0) [periplasm] -> 2-Acyl-sn-glycero-3-phosphoethanolamine (n-C16:0) [cytosol]

12. 2-Acyl-sn-glycero-3-phosphoethanolamine (n-C16:1) transporter via facilitated diffusion (periplasm)
   2-Acyl-sn-glycero-3-phosphoethanolamine (n-C16:1) [periplasm] -> 2-Acyl-sn-glycero-3-phosphoethanolamine (n-C16:1) [cytosol]

13. 2-Acyl-sn-glycero-3-phosphoethanolamine (n-C18:0) transporter via facilitated diffusion (periplasm)
   2-Acyl-sn-glycero-3-phosphoethanolamine (n-C18:0) [periplasm] -> 2-Acyl-sn-glycero-3-phosphoethanolamine (n-C18:0) [cytosol]

14. 2-Acyl-sn-glycero-3-phosphoethanolamine (n-C18:1) transporter via facilitated diffusion (periplasm)
   2-Acyl-sn-glycero-3-phosphoethanolamine (n-C18:1) [periplasm] -> 2-Acyl-sn-glycero-3-phosphoethanolamine (n-C18:1) [cytosol]

15. 2-Acyl-sn-glycero-3-phosphoglycerol (n-C12:0) transporter via facilitated diffusion (periplasm)
   2-Acyl-sn-glycero-3-phosphoglycerol (n-C12:0) [periplasm] -> 2-Acyl-sn-glycero-3-phosphoglycerol (n-C12:0) [cytosol]

16. 2-Acyl-sn-glycero-3-phosphoglycerol (n-C14:0) transporter via facilitated diffusion (periplasm)
   2-Acyl-sn-glycero-3-phosphoglycerol (n-C14:0) [periplasm] -> 2-Acyl-sn-glycero-3-phosphoglycerol (n-C14:0) [cytosol]

17. 2-Acyl-sn-glycero-3-phosphoglycerol (n-C14:1) transporter via facilitated diffusion (periplasm)
   2-Acyl-sn-glycero-3-phosphoglycerol (n-C14:1) [periplasm] -> 2-Acyl-sn-glycero-3-phosphoglycerol (n-C14:1) [cytosol]

18. 2-Acyl-sn-glycero-3-phosphoglycerol (n-C16:0) transporter via facilitated diffusion (periplasm)
   2-Acyl-sn-glycero-3-phosphoglycerol (n-C16:0) [periplasm] -> 2-Acyl-sn-glycero-3-phosphoglycerol (n-C16:0) [cytosol]

19. 2-Acyl-sn-glycero-3-phosphoglycerol (n-C16:1) transporter via facilitated diffusion (periplasm)
   2-Acyl-sn-glycero-3-phosphoglycerol (n-C16:1) [periplasm] -> 2-Acyl-sn-glycero-3-phosphoglycerol (n-C16:1) [cytosol]

20. 2-Acyl-sn-glycero-3-phosphoglycerol (n-C18:0) transporter via facilitated diffusion (periplasm)
   2-Acyl-sn-glycero-3-phosphoglycerol (n-C18:0) [periplasm] -> 2-Acyl-sn-glycero-3-phosphoglycerol (n-C18:0) [cytosol]

21. 2-Acyl-sn-glycero-3-phosphoglycerol (n-C18:1) transporter via facilitated diffusion (periplasm)
   2-Acyl-sn-glycero-3-phosphoglycerol (n-C18:1) [periplasm] -> 2-Acyl-sn-glycero-3-phosphoglycerol (n-C18:1) [cytosol]

22. 2 ketogluconate transporter
   2-Dehydro-D-gluconate [periplasm] + H+ [periplasm] -> 2-Dehydro-D-gluconate [cytosol] + H+ [cytosol]

23. 3OXOADPt LPAREN pp RPAREN
   3-Oxoadipate [periplasm] + H+ [periplasm] -> 3-Oxoadipate [cytosol] + H+ [cytosol]
   Genes: k141_33_117

24. 3,4DHBZ1t LPAREN pp RPAREN
   3,4-Dihydroxybenzoate [periplasm] + H+ [periplasm] -> 3,4-Dihydroxybenzoate [cytosol] + H+ [cytosol]
   Genes: k141_22_114

25. 4 Oxopentanoate transport via Na symport
   4 Oxopentanoate [periplasm] + Sodium [periplasm] -> 4 Oxopentanoate [cytosol] + Sodium [cytosol]

26. 4-aminobutyrate transport in via proton symport (periplasm)
   4-Aminobutanoate [periplasm] + H+ [periplasm] -> 4-Aminobutanoate [cytosol] + H+ [cytosol]
   Genes: k141_23_355

27. N-Acetyl-D-glucosamine transport via PEP:Pyr PTS  (periplasm)
   N-Acetyl-D-glucosamine [periplasm] + Phosphoenolpyruvate [cytosol] -> N-Acetyl-D-glucosamine 6-phosphate [cytosol] + Pyruvate [cytosol]
   Genes: k141_23_227 or k141_23_426 or (k141_23_227 and k141_23_426)

28. Adenine transport via proton symport (reversible) (periplasm)
   Adenine [periplasm] + H+ [periplasm] -> Adenine [cytosol] + H+ [cytosol]
   Genes: k141_23_341 or k141_33_258

29. 2-oxoglutarate reversible transport via symport (periplasm)
   2-Oxoglutarate [periplasm] + H+ [periplasm] -> 2-Oxoglutarate [cytosol] + H+ [cytosol]
   Genes: k141_33_117

30. D-alanyl-D-alanine (DalaDala) transport via ABC system (periplasm)
   D-Alanyl-D-alanine [periplasm] + ATP [cytosol] + H2O [cytosol] -> ADP [cytosol] + D-Alanyl-D-alanine [cytosol] + H+ [cytosol] + Phosphate [cytosol]
   Genes: (k141_22_121 and k141_33_11 and k141_33_12) or (k141_22_1 and k141_22_123 and k141_22_124 and k141_22_93) or (k141_22_123 and k141_22_124 and k141_22_93 and k141_33_12) or (k141_22_124 and k141_22_93 and k141_22_95 and k141_33_11) or (k141_16_61 and k141_22_123 and k141_22_124 and k141_22_93 and k141_33_12) or (k141_22_1 and k141_22_123 and k141_22_124 and k141_22_93 and k141_22_95)

31. L-alanine transport via ABC system (periplasm)
   L-Alanine [periplasm] + ATP [cytosol] + H2O [cytosol] -> ADP [cytosol] + L-Alanine [cytosol] + H+ [cytosol] + Phosphate [cytosol]
   Genes: (k141_4_29 and k141_4_30 and k141_4_31 and k141_4_32) or (k141_23_90 and k141_23_91 and k141_23_92 and k141_23_93 and k141_23_94)

32. L-alanine transport in via proton symport (periplasm)
   L-Alanine [periplasm] + H+ [periplasm] -> L-Alanine [cytosol] + H+ [cytosol]
   Genes: k141_23_125

33. L-arginine transport via ABC system (periplasm), EC 3.6.3.21
   L-Arginine [periplasm] + ATP [cytosol] + H2O [cytosol] -> ADP [cytosol] + L-Arginine [cytosol] + H+ [cytosol] + Phosphate [cytosol]
   Genes: k141_33_127 or k141_33_172 or k141_4_7 or (k141_18_37 and k141_33_127) or (k141_33_122 and k141_33_123) or (k141_4_6 and k141_4_7) or (k141_18_37 and k141_33_233 and k141_4_7) or (k141_23_140 and k141_33_127 and k141_33_233) or (k141_33_124 and k141_33_29 and k141_4_7) or (k141_33_127 and k141_33_234 and k141_4_6) or (k141_33_127 and k141_4_6 and k141_4_8)

34. L lysine transport in via proton symport  periplasm
   L-Arginine [periplasm] + H+ [periplasm] -> L-Arginine [cytosol] + H+ [cytosol]
   Genes: k141_16_88

35. L-asparagine reversible transport via proton symport (periplasm)
   L-Asparagine [periplasm] + H+ [periplasm] -> L-Asparagine [cytosol] + H+ [cytosol]
   Genes: k141_23_78

36. L-aspartate transport via ABC system (periplasm), EC 3.6.3.21
   L-Aspartate [periplasm] + ATP [cytosol] + H2O [cytosol] -> ADP [cytosol] + L-Aspartate [cytosol] + H+ [cytosol] + Phosphate [cytosol]
   Genes: (k141_33_124 and k141_33_126) or (k141_33_124 and k141_33_28) or (k141_33_124 and k141_33_29 and k141_4_7)

37. L-aspartate uptake via facillitated diffusion
   L-Aspartate [periplasm] <-> L-Aspartate [cytosol]

38. Beta-alanine transport in via proton symport (periplasm)
   Beta-Alanine [periplasm] + H+ [periplasm] -> Beta-Alanine [cytosol] + H+ [cytosol]
   Genes: k141_23_125

39. Bicarbonate transport via ABC system (periplasm)
   ATP [cytosol] + H2O [cytosol] + Bicarbonate [periplasm] -> ADP [cytosol] + H+ [cytosol] + Bicarbonate [cytosol] + Phosphate [cytosol]
   Genes: k141_33_263

40. Benzyl alcohol transport in via proton symport (periplasm)
   Benzyl alcohol [periplasm] + H+ [periplasm] -> Benzyl alcohol [cytosol] + H+ [cytosol]

41. Calcium transport via ABC system (periplasm), EC 3.6.3.8
   ATP [cytosol] + Calcium [periplasm] + H2O [cytosol] -> ADP [cytosol] + Calcium [cytosol] + H+ [cytosol] + Phosphate [cytosol]
   Genes: k141_18_2 or k141_22_130

42. Cellobiose transport via PEPPyr PTS
   Cellobiose [extracellular space] + Phosphoenolpyruvate [cytosol] -> 6-Phospho-beta-D-glucosyl-(1,4)-D-glucose [cytosol] + Pyruvate [cytosol]
   Genes: k141_23_227 or (k141_23_227 and k141_33_539)

43. L-Cysteinylglycine (Cys-Gly) transport via ABC system (periplasm)
   ATP [cytosol] + Cys Gly [periplasm] + H2O [cytosol] -> ADP [cytosol] + Cys Gly [cytosol] + H+ [cytosol] + Phosphate [cytosol]
   Genes: (k141_22_1 and k141_22_123 and k141_22_124 and k141_22_93) or (k141_22_123 and k141_22_124 and k141_22_93 and k141_33_12) or (k141_22_124 and k141_22_93 and k141_22_95 and k141_33_11) or (k141_16_61 and k141_22_123 and k141_22_124 and k141_22_93 and k141_33_12) or (k141_22_1 and k141_22_123 and k141_22_124 and k141_22_93 and k141_22_95)

44. Chitobiose transport via PEP:Pyr PTS (periplasm)
   N,N'-diacetylchitobiose [periplasm] + Phosphoenolpyruvate [cytosol] -> Diacetylchitobiose-6-phosphate [cytosol] + Pyruvate [cytosol]
   Genes: k141_23_227 or (k141_23_227 and k141_33_539)

45. Citrate proton symport periplasm
   Citrate [periplasm] + H+ [periplasm] -> Citrate [cytosol] + H+ [cytosol]
   Genes: k141_33_117

46. Chloramphenicol transport via diffusion  periplasm to cytosol
   Chloramphenicol [periplasm] -> Chloramphenicol [cytosol]

47. CO2 transporter via diffusion (periplasm)
   CO2 [periplasm] <-> CO2 [cytosol]
   Genes: none (spontaneous)

48. Creatine transport via proton symport  reversible  periplasm
   Creatine cytosol [periplasm] + H+ [periplasm] -> Creatine cytosol [cytosol] + H+ [cytosol]
   Genes: k141_33_117

49. L-carnitine transport via ABC system (periplasm)
   ATP [cytosol] + L-Carnitine [periplasm] + H2O [cytosol] -> ADP [cytosol] + L-Carnitine [cytosol] + H+ [cytosol] + Phosphate [cytosol]
   Genes: k141_19_26 or k141_33_34 or (k141_13_10 and k141_19_26)

50. L-carnitine outward transport (H+ antiport)
   L-Carnitine [periplasm] + H+ [periplasm] -> L-Carnitine [cytosol] + H+ [cytosol]
   Genes: k141_33_117

51. Cretinine transport via proton symport  reversible  periplasm
   Creatinine [periplasm] + H+ [periplasm] -> Creatinine [cytosol] + H+ [cytosol]

52. Crotonobetaine transport via ABC system (periplasm)
   ATP [cytosol] + Crotonobetaine [periplasm] + H2O [cytosol] -> ADP [cytosol] + Crotonobetaine [cytosol] + H+ [cytosol] + Phosphate [cytosol]
   Genes: k141_19_26 or k141_33_34 or (k141_13_10 and k141_19_26)

53. Cronobetaine outward transport (H+ antiport)
   Crotonobetaine [periplasm] + H+ [periplasm] <-> Crotonobetaine [cytosol] + H+ [cytosol]
   Genes: k141_33_117

54. Copper transport via ABC system (periplasm), EC 3.6.3.4
   ATP [cytosol] + Copper [periplasm] + H2O [cytosol] -> ADP [cytosol] + Copper [cytosol] + H+ [cytosol] + Phosphate [cytosol]
   Genes: k141_33_220 or k141_9_7

55. Cytidine transport in via proton symport (periplasm)
   Cytidine [periplasm] + H+ [periplasm] -> Cytidine [cytosol] + H+ [cytosol]

56. Co transport via diffusion (periplasm to cytosol)
   Carbon monoxide [periplasm] <-> Carbon monoxide [cytosol]
   Genes: none (spontaneous)

57. D-alanine transport via ABC peptide transporter
   D-Alanine [periplasm] + ATP [cytosol] + H2O [cytosol] -> ADP [cytosol] + D-Alanine [cytosol] + H+ [cytosol] + Phosphate [cytosol]
   Genes: k141_4_29 and k141_4_30 and k141_4_31 and k141_4_32

58. D-alanine transport in via proton symport (periplasm)
   D-Alanine [periplasm] + H+ [periplasm] -> D-Alanine [cytosol] + H+ [cytosol]
   Genes: k141_23_125

59. D-serine transport in via proton symport (periplasm)
   H+ [periplasm] + D-Serine [periplasm] -> H+ [cytosol] + D-Serine [cytosol]
   Genes: k141_23_125

60. 1-deoxy-d-xyluose transport
   1-deoxy-D-xylulose [periplasm] + H+ [periplasm] -> 1-deoxy-D-xylulose [cytosol] + H+ [cytosol]

61. Ethanolamine transport in via proton symport
   Ethanolamine [periplasm] + H+ [periplasm] -> Ethanolamine [cytosol] + H+ [cytosol]
   Genes: k141_23_435

62. Formaldehyde transport via diffusion (periplasm)
   Formaldehyde [periplasm] <-> Formaldehyde [cytosol]
   Genes: none (spontaneous)

63. Enterochelin transport2 via ABC system periplasm
   ATP [cytosol] + Enterochelin [cytosol] + H2O [cytosol] -> ADP [cytosol] + Enterochelin [periplasm] + H+ [cytosol] + Phosphate [cytosol]
   Genes: k141_2_14

64. Fructose transport via PEP:Pyr PTS (f6p generating) (periplasm)
   D-Fructose [periplasm] + Phosphoenolpyruvate [cytosol] -> D-Fructose 6-phosphate [cytosol] + Pyruvate [cytosol]
   Genes: k141_23_227

65. D-fructose transport via PEP:Pyr PTS (periplasm)
   D-Fructose [periplasm] + Phosphoenolpyruvate [cytosol] -> D-Fructose 1-phosphate [cytosol] + Pyruvate [cytosol]
   Genes: k141_23_227

66. Sn-glycerol-3-phosphocholine transport via ABC system (periplasm)
   ATP [cytosol] + Sn-Glycero-3-phosphocholine [periplasm] + H2O [cytosol] -> ADP [cytosol] + Sn-Glycero-3-phosphocholine [cytosol] + H+ [cytosol] + Phosphate [cytosol]
   Genes: (k141_12_12 and k141_18_22 and k141_23_216) or (k141_18_22 and k141_24_2 and k141_24_8) or (k141_18_22 and k141_24_2 and k141_33_541)

67. Sn-glycerol-3-phosphoethanolamine transport via ABC system (periplasm)
   ATP [cytosol] + Sn-Glycero-3-phosphoethanolamine [periplasm] + H2O [cytosol] -> ADP [cytosol] + Sn-Glycero-3-phosphoethanolamine [cytosol] + H+ [cytosol] + Phosphate [cytosol]
   Genes: (k141_12_12 and k141_18_22 and k141_23_216) or (k141_18_22 and k141_24_2 and k141_24_8) or (k141_18_22 and k141_24_2 and k141_33_541)

68. Sn-glycerol-3-phosphoglycerol transport via ABC system (periplasm)
   ATP [cytosol] + Glycerophosphoglycerol [periplasm] + H2O [cytosol] -> ADP [cytosol] + Glycerophosphoglycerol [cytosol] + H+ [cytosol] + Phosphate [cytosol]
   Genes: (k141_12_12 and k141_18_22 and k141_23_216) or (k141_18_22 and k141_24_2 and k141_24_8) or (k141_18_22 and k141_24_2 and k141_33_541)

69. Sn-glycerol-3-phosphoethanolamine transport via ABC system (periplasm)
   ATP [cytosol] + Sn-Glycero-3-phospho-1-inositol [periplasm] + H2O [cytosol] -> ADP [cytosol] + Sn-Glycero-3-phospho-1-inositol [cytosol] + H+ [cytosol] + Phosphate [cytosol]
   Genes: (k141_12_12 and k141_18_22 and k141_23_216) or (k141_18_22 and k141_24_2 and k141_24_8) or (k141_18_22 and k141_24_2 and k141_33_541)

70. D-glucose transport via ABC system (periplasm), EC 3.6.3.17
   ATP [cytosol] + D-Glucose [periplasm] + H2O [cytosol] -> ADP [cytosol] + D-Glucose [cytosol] + H+ [cytosol] + Phosphate [cytosol]
   Genes: k141_18_11 and k141_18_22 and k141_29_1 and k141_4_44

71. D-glucose transport via PEP:Pyr PTS (periplasm)
   D-Glucose [periplasm] + Phosphoenolpyruvate [cytosol] -> D-Glucose 6-phosphate [cytosol] + Pyruvate [cytosol]
   Genes: k141_23_227

72. L-glutamine transport via ABC system (periplasm), EC 3.6.3.21
   ATP [cytosol] + L-Glutamine [periplasm] + H2O [cytosol] -> ADP [cytosol] + L-Glutamine [cytosol] + H+ [cytosol] + Phosphate [cytosol]
   Genes: (k141_33_122 and k141_33_123) or (k141_33_122 and k141_33_124) or (k141_33_122 and k141_4_6)

73. Glutarate reversible transport via symport  periplasm
   Glutarate [periplasm] + H+ [periplasm] -> Glutarate [cytosol] + H+ [cytosol]
   Genes: k141_33_117

74. L-glutamate transport via ABC system (periplasm), EC 3.6.3.21
   ATP [cytosol] + L-Glutamate [periplasm] + H2O [cytosol] -> ADP [cytosol] + L-Glutamate [cytosol] + H+ [cytosol] + Phosphate [cytosol]
   Genes: (k141_33_124 and k141_33_126) or (k141_33_124 and k141_33_28) or (k141_33_124 and k141_33_29 and k141_4_7)

75. Glyceraldehyde facilitated diffusion (periplasm)
   D-Glyceraldehyde [periplasm] <-> D-Glyceraldehyde [cytosol]
   Genes: k141_16_37

76. Sn-Glycerol 3-phosphate transport via ABC system (periplasm), EC 3.6.3.20
   ATP [cytosol] + Glycerol 3-phosphate [periplasm] + H2O [cytosol] -> ADP [cytosol] + Glycerol 3-phosphate [cytosol] + H+ [cytosol] + Phosphate [cytosol]
   Genes: (k141_12_12 and k141_18_22 and k141_23_216) or (k141_18_22 and k141_24_2 and k141_24_8) or (k141_18_22 and k141_24_2 and k141_33_541)

77. Glycerol transport via channel (periplasm)
   Glycerol [cytosol] <-> Glycerol [periplasm]
   Genes: k141_16_37 (can also be spontaneous)

78. Guanosine transport in via proton symport (periplasm)
   Guanosine [periplasm] + H+ [periplasm] -> Guanosine [cytosol] + H+ [cytosol]

79. Guanine transport in via proton symport (periplasm)
   Guanine [periplasm] + H+ [periplasm] -> Guanine [cytosol] + H+ [cytosol]
   Genes: k141_23_341 or k141_33_258

80. Guanine transport via diffusion (periplasm)
   Guanine [periplasm] <-> Guanine [cytosol]
   Genes: k141_23_341

81. H2O transport via diffusion (periplasm)
   H2O [periplasm] <-> H2O [cytosol]
   Genes: none (spontaneous)

82. Hydrogen transport diffusion (periplasm)
   Hydrogen [periplasm] <-> Hydrogen [cytosol]
   Genes: none (spontaneous)

83. Mercury  Hg2  transport via diffusion  periplasm to cytoplasm
   Mercury charged 2 [periplasm] -> Mercury charged 2 [cytosol]

84. L-histidine transport via ABC system (periplasm), EC 3.6.3.21
   ATP [cytosol] + H2O [cytosol] + L-Histidine [periplasm] -> ADP [cytosol] + H+ [cytosol] + L-Histidine [cytosol] + Phosphate [cytosol]
   Genes: k141_33_172 or (k141_33_125 and k141_33_127) or (k141_33_127 and k141_4_6) or (k141_33_124 and k141_33_29 and k141_4_7) or (k141_33_127 and k141_33_234 and k141_4_6) or (k141_23_90 and k141_23_91 and k141_23_92 and k141_23_93 and k141_23_94)

85. L-histidine reversible transport via proton symport (periplasm)
   H+ [periplasm] + L-Histidine [periplasm] -> H+ [cytosol] + L-Histidine [cytosol]
   Genes: k141_23_117

86. Hypoxanthine transport in via proton symport (periplasm)
   H+ [periplasm] + Hypoxanthine [periplasm] -> H+ [cytosol] + Hypoxanthine [cytosol]
   Genes: k141_23_341

87. Hypoxanthine transport (periplasm)
   Hypoxanthine [periplasm] <-> Hypoxanthine [cytosol]
   Genes: k141_23_341

88. L-isoleucine transport via ABC system (periplasm)
   ATP [cytosol] + H2O [cytosol] + L-Isoleucine [periplasm] -> ADP [cytosol] + H+ [cytosol] + L-Isoleucine [cytosol] + Phosphate [cytosol]
   Genes: (k141_33_124 and k141_33_29 and k141_4_7) or (k141_4_29 and k141_4_30 and k141_4_31 and k141_4_32)

89. L-leucine transport via ABC system (periplasm)
   ATP [cytosol] + H2O [cytosol] + L-Leucine [periplasm] -> ADP [cytosol] + H+ [cytosol] + L-Leucine [cytosol] + Phosphate [cytosol]
   Genes: (k141_33_124 and k141_33_29 and k141_4_7) or (k141_4_29 and k141_4_30 and k141_4_31 and k141_4_32) or (k141_23_90 and k141_23_91 and k141_23_92 and k141_23_93 and k141_23_94)

90. L-lysine transport via ABC system (periplasm), EC 3.6.3.21
   ATP [cytosol] + H2O [cytosol] + L-Lysine [periplasm] -> ADP [cytosol] + H+ [cytosol] + L-Lysine [cytosol] + Phosphate [cytosol]
   Genes: k141_33_127 or k141_33_172 or (k141_33_122 and k141_33_123) or (k141_33_124 and k141_33_234) or (k141_4_6 and k141_4_7) or (k141_33_127 and k141_33_234 and k141_4_6) or (k141_33_127 and k141_4_6 and k141_4_8) or (k141_33_123 and k141_33_127 and k141_33_234 and k141_33_31)

91. L-lysine transport in via proton symport (periplasm)
   H+ [periplasm] + L-Lysine [periplasm] -> H+ [cytosol] + L-Lysine [cytosol]
   Genes: k141_16_88

92. Maltohexaose transport via ABC system (periplasm)
   ATP [cytosol] + H2O [cytosol] + Maltohexaose [periplasm] -> ADP [cytosol] + H+ [cytosol] + Maltohexaose [cytosol] + Phosphate [cytosol]
   Genes: k141_18_22 or (k141_13_17 and k141_18_22) or (k141_18_22 and k141_23_216)

93. Maltose transport via ABC system (periplasm), EC 3.6.3.19
   ATP [cytosol] + H2O [cytosol] + Maltose [periplasm] -> ADP [cytosol] + H+ [cytosol] + Maltose [cytosol] + Phosphate [cytosol]
   Genes: k141_18_22 or (k141_13_17 and k141_18_22) or (k141_18_22 and k141_23_216)

94. Maltose transport via PEP:Pyr PTS (periplasm)
   Maltose [periplasm] + Phosphoenolpyruvate [cytosol] -> Maltose 6'-phosphate [cytosol] + Pyruvate [cytosol]
   Genes: k141_23_227

95. D-mannose transport via PEP:Pyr PTS (periplasm)
   D-Mannose [periplasm] + Phosphoenolpyruvate [cytosol] -> D-Mannose 6-phosphate [cytosol] + Pyruvate [cytosol]
   Genes: k141_23_227

96. Methanol reversible transport via diffusion (periplasm)
   Methanol [periplasm] <-> Methanol [cytosol]
   Genes: none (spontaneous)

97. D-methionine transport via ABC system (periplasm)
   ATP [cytosol] + H2O [cytosol] + D-Methionine [periplasm] -> ADP [cytosol] + H+ [cytosol] + D-Methionine [cytosol] + Phosphate [cytosol]
   Genes: (k141_19_59 and k141_33_34) or (k141_19_60 and k141_33_35) or (k141_19_61 and k141_33_34 and k141_33_35)

98. L-methionine transport via ABC system (periplasm)
   ATP [cytosol] + H2O [cytosol] + L-Methionine [periplasm] -> ADP [cytosol] + H+ [cytosol] + L-Methionine [cytosol] + Phosphate [cytosol]
   Genes: (k141_19_59 and k141_33_34) or (k141_19_60 and k141_33_35) or (k141_19_61 and k141_33_34 and k141_33_35) or (k141_33_124 and k141_33_29 and k141_4_7)

99. S-methylmethionine permease (periplasm)
   H+ [periplasm] + S-Methyl-L-methionine [periplasm] -> H+ [cytosol] + S-Methyl-L-methionine [cytosol]
   Genes: k141_16_88

100. Manganese (Mn+2) transport in via proton symport (periplasm)
   H+ [periplasm] + Manganese [periplasm] -> H+ [cytosol] + Manganese [cytosol]
   Genes: k141_24_35 or k141_33_501

101. Nitrate transport via ABC system (periplasm), EC 3.6.3.26
   ATP [cytosol] + H2O [cytosol] + Nitrate [periplasm] -> ADP [cytosol] + H+ [cytosol] + Nitrate [cytosol] + Phosphate [cytosol]
   Genes: k141_19_19 or (k141_16_16 and k141_33_263) or (k141_23_272 and k141_33_263)